Pathway: Cationic antimicrobial peptide (CAMP) resistance - Lysobacter sp. CW239
KEGG pathway lyw01503
Organism: Lysobacter sp. CW239 (Prokaryotes > Bacteria > other Gammaproteobacteria > Lysobacter)
The steps and any description are KEGG's general ones. This genome's genes are matched to them by orthology.
Only part of this genome's gene assignments is listed here.
Class: Human Diseases > Drug resistance: antimicrobial

[Interactions and regulation (reference wiring, genes placed by orthology)]
  lpxA activates KDO2-lipid A.

[Genes]
  lpxA (H2514_04435): UDP-N-acetylglucosamine acyltransferase [K00677; EC 2.3.1.129]
  H2514_06405: efflux RND transporter periplasmic adaptor subunit [K03585]
